Oxford Tomato Core Model (taritkonuntakiet/dphil-fba-models): ascorbateglutathionecycle
Organism: an organism or community that the file does not name
7 reactions.

reaction | equation | compartment | EC | gene rule | PMID
RXN_3522_p: RXN-3522:NIL | H+ + NADPH + 2 CPD-318 => NADP + 2 L-Ascorbate | plastid | 1.6.5.4 | - | -
RXN_3521_p: RXN-3521:NIL | HYDROGEN-PEROXIDE + 2 L-Ascorbate => 2 CPD-318 + 2 H2O | plastid | 1.11.1.11 | - | -
RXN_3523_p: RXN-3523:NIL | 2 CPD-318 => L-DEHYDRO-ASCORBATE + L-Ascorbate | plastid | - | - | -
1.8.5.1_RXN_p: 1.8.5.1-RXN:Glutathione dehydrogenase (ascorbate) | 2 GSH + L-DEHYDRO-ASCORBATE => 0.09 OXIDIZED-GLUTATHIONE + L-Ascorbate + 0.91 OXIDIZED-GLUTATHIONE + 0.09 H+ | plastid | 1.8.5.1 | - | -
GLUTATHIONE_REDUCT_NADPH_RXN_p: GLUTATHIONE-REDUCT-NADPH-RXN:Glutathione reductase (NADPH) | 0.91 OXIDIZED-GLUTATHIONE + 1.09 H+ + NADPH + 0.09 OXIDIZED-GLUTATHIONE => NADP + 2 GSH | plastid | 1.8.1.7 | - | -
1.8.5.1_RXN_m: 1.8.5.1-RXN:Glutathione dehydrogenase (ascorbate) | 2 GSH + L-DEHYDRO-ASCORBATE => 0.09 H+ + 0.09 OXIDIZED-GLUTATHIONE + L-Ascorbate + 0.91 OXIDIZED-GLUTATHIONE | mitochondrion | 1.8.5.1 | - | -
GLUTATHIONE_REDUCT_NADPH_RXN_m: GLUTATHIONE-REDUCT-NADPH-RXN:Glutathione reductase (NADPH) | NADPH + 0.91 OXIDIZED-GLUTATHIONE + 0.09 OXIDIZED-GLUTATHIONE + 1.09 H+ => 2 GSH + NADP | mitochondrion | 1.8.1.7 | - | -